One subsystem of SRR22360842_bin.8 (ParkinsonLab/Chicken_microbiome), a genome-scale metabolic model of an organism or community that the file does not name: 3 reactions and 3 genes.

1. meso-2,6-diaminoheptanedioate carboxy-lyase (L-lysine-forming), EC 4.1.1.20
   H+ + meso-2,6-Diaminopimelate → CO2 + L-Lysine  (cytosol)
   Genes: k141_79557_1512_238

2. ATP:L-aspartate 4-phosphotransferase, EC 2.7.2.4
   ATP + L-Aspartate ⇌ ADP + 4-Phospho-L-aspartate  (cytosol)
   Genes: k141_11787_8071_7139

3. L-Aspartate-4-semialdehyde hydro-lyase (adding pyruvate and cyclizing), EC 4.3.3.7, 4.2.1.52
   Pyruvate + L-Aspartate4-semialdehyde → H+ + H2O + (2S,4S)-4-Hydroxy-2,3,4,5-tetrahydrodipicolinate  (cytosol)
   Genes: k141_40148_1344_469

Subsystem: L-lysine biosynthesis III